AGORA2 Cutibacterium acnes HL072PA2: Beta-alanine metabolism
Organism: Cutibacterium acnes HL072PA2
6 reactions and 8 genes.

- 4-Aminobutanal + Water + Nicotinamide adenine dinucleotide -> 4-Aminobutanoate + 2 proton + Nicotinamide adenine dinucleotide - reduced in the cytosol. Aminobutyraldehyde Dehydrogenase (EC 1.2.1.-, 1.2.1.19, 1.2.1.3), encoded by WP_002516030.1 or (WP_011183651.1 or HMPREF9573_RS10060).
- 4-Aminobutanal + Water + Nicotinamide adenine dinucleotide phosphate <-> 4-Aminobutanoate + 2 proton + Nicotinamide adenine dinucleotide phosphate - reduced in the cytosol. 4-Aminobutyraldehyde:nad[c]+ oxidoreductase (EC 1.2.1.3), encoded by WP_002516030.1.
- beta-Alanyl-CoA <-> proton + Ammonium + acryloyl-CoA(4-) in the cytosol. beta-Alanyl-CoA cmmonia-lyase, encoded by HMPREF9573_RS00295 or WP_002519413.1.
- beta-Aminopropion aldehyde + Water + Nicotinamide adenine dinucleotide -> beta-alanine + 2 proton + Nicotinamide adenine dinucleotide - reduced in the cytosol. Beta-Aminopropion Aldehyde:NAD+ Oxidoreductase, encoded by WP_002516030.1.
- beta-Alanopine + Water + Nicotinamide adenine dinucleotide <-> beta-alanine + proton + Nicotinamide adenine dinucleotide - reduced + Pyruvate in the cytosol. N-(D-1-carboxyethyl)-beta-alanine:NAD+ oxidoreductase(beta-alanine-forming), encoded by HMPREF9573_RS06335.
- Water + N-Acetyl-beta-alanine <-> Acetate + beta-alanine in the cytosol. N-Acetyl-beta-alanine amidohydrolase, encoded by WP_002525193.1 or HMPREF9573_RS10815.

Genes: WP_002516030.1, WP_011183651.1, HMPREF9573_RS10060, HMPREF9573_RS00295, WP_002519413.1, HMPREF9573_RS06335, WP_002525193.1, HMPREF9573_RS10815